Biosynthesis of amino acids - Thermocaproicibacter melissae
KEGG pathway tmel01230
Organism: Thermocaproicibacter melissae (Prokaryotes > Bacteria > Clostridia > Thermocaproicibacter)
Derived from the reference map by orthology, which does not show that the pathway is active here.
Class: Pathway map

## Valine/isoleucine biosynthesis, pyruvate => valine / 2-oxobutanoate => isoleucine (module M00019, complete in this genome)
Step 1: Pyruvate => (S)-2-Acetolactate. (S)-2-Acetolactate + CO2 <=> 2 Pyruvate (R00226, EC 2.2.1.6). Catalysed by acetolactate synthase I/II/III large subunit: ilvB (NOG13_07295), ilvB (NOG13_07795); acetolactate synthase I/III small subunit: ilvN (NOG13_07300), ilvN (NOG13_07800).
Step 2: (S)-2-Acetolactate <=> 3-Hydroxy-3-methyl-2-oxobutanoic acid (R05071, EC 1.1.1.86). Catalysed by ketol-acid reductoisomerase: ilvC (NOG13_07805).
Step 3: 3-Hydroxy-3-methyl-2-oxobutanoic acid => (R)-2,3-Dihydroxy-3-methylbutanoate. (R)-2,3-Dihydroxy-3-methylbutanoate + NADP+ <=> 3-Hydroxy-3-methyl-2-oxobutanoic acid + NADPH + H+ (R04440, EC 1.1.1.86). Catalysed by ketol-acid reductoisomerase: ilvC.
Alternative to steps 2-3: (S)-2-Acetolactate => (R)-2,3-Dihydroxy-3-methylbutanoate. (R)-2,3-Dihydroxy-3-methylbutanoate + NADP+ <=> (S)-2-Acetolactate + NADPH + H+ (R04439, EC 1.1.1.86). Catalysed by ketol-acid reductoisomerase: ilvC.
Step 4: (R)-2,3-Dihydroxy-3-methylbutanoate => 3-Methyl-2-oxobutanoic acid. (R)-2,3-Dihydroxy-3-methylbutanoate <=> 3-Methyl-2-oxobutanoic acid + H2O (R04441, EC 4.2.1.9). Catalysed by dihydroxy-acid dehydratase: ilvD (NOG13_00600).
Step 5: 3-Methyl-2-oxobutanoic acid <=> L-Valine. L-Valine + 2-Oxoglutarate <=> 3-Methyl-2-oxobutanoic acid + L-Glutamate (R01214, EC 2.6.1.42). Catalysed by branched-chain amino acid aminotransferase: NOG13_03725.
Step 6: New starting compound: 2-Oxobutanoate => (S)-2-Aceto-2-hydroxybutanoate. Pyruvate + 2-Oxobutanoate <=> (S)-2-Aceto-2-hydroxybutanoate + CO2 (R08648, EC 2.2.1.6). Catalysed by acetolactate synthase I/II/III large subunit: ilvB; acetolactate synthase I/III small subunit: ilvN.
Step 7: (S)-2-Aceto-2-hydroxybutanoate <=> (R)-3-Hydroxy-3-methyl-2-oxopentanoate (R05069, EC 1.1.1.86). Catalysed by ketol-acid reductoisomerase: ilvC.
Step 8: (R)-3-Hydroxy-3-methyl-2-oxopentanoate => (R)-2,3-Dihydroxy-3-methylpentanoate. (R)-2,3-Dihydroxy-3-methylpentanoate + NADP+ <=> (R)-3-Hydroxy-3-methyl-2-oxopentanoate + NADPH + H+ (R05068, EC 1.1.1.86). Catalysed by ketol-acid reductoisomerase: ilvC.
Step 9: (R)-2,3-Dihydroxy-3-methylpentanoate => (S)-3-Methyl-2-oxopentanoic acid. (R)-2,3-Dihydroxy-3-methylpentanoate <=> (S)-3-Methyl-2-oxopentanoic acid + H2O (R05070, EC 4.2.1.9). Catalysed by dihydroxy-acid dehydratase: ilvD.
Step 10: (S)-3-Methyl-2-oxopentanoic acid <=> L-Isoleucine. L-Isoleucine + 2-Oxoglutarate <=> (S)-3-Methyl-2-oxopentanoic acid + L-Glutamate (R02199, EC 2.6.1.42). Catalysed by branched-chain amino acid aminotransferase: NOG13_03725.

## Lysine biosynthesis, DAP aminotransferase pathway, aspartate => lysine (module M00527, complete in this genome)
Step 1: L-Aspartate => 4-Phospho-L-aspartate. ATP + L-Aspartate <=> ADP + 4-Phospho-L-aspartate (R00480, EC 2.7.2.4). Catalysed by aspartate kinase: NOG13_08495.
Step 2: 4-Phospho-L-aspartate => L-Aspartate 4-semialdehyde. L-Aspartate 4-semialdehyde + Orthophosphate + NADP+ <=> 4-Phospho-L-aspartate + NADPH + H+ (R02291, EC 1.2.1.11). Catalysed by aspartate-semialdehyde dehydrogenase: asd (NOG13_03650).
Step 3: L-Aspartate 4-semialdehyde => (2S,4S)-4-Hydroxy-2,3,4,5-tetrahydrodipicolinate. L-Aspartate 4-semialdehyde + Pyruvate <=> (2S,4S)-4-Hydroxy-2,3,4,5-tetrahydrodipicolinate + H2O (R10147, EC 4.3.3.7). Catalysed by 4-hydroxy-tetrahydrodipicolinate synthase: NOG13_01960, dapA (NOG13_03655).
Step 4: (2S,4S)-4-Hydroxy-2,3,4,5-tetrahydrodipicolinate => 2,3,4,5-Tetrahydrodipicolinate. 2,3,4,5-Tetrahydrodipicolinate + NAD+ + H2O <=> (2S,4S)-4-Hydroxy-2,3,4,5-tetrahydrodipicolinate + NADH + H+ (R04198, EC 1.17.1.8). Catalysed by 4-hydroxy-tetrahydrodipicolinate reductase: dapB (NOG13_03660). Alternatively: 2,3,4,5-Tetrahydrodipicolinate + NADP+ + H2O <=> (2S,4S)-4-Hydroxy-2,3,4,5-tetrahydrodipicolinate + NADPH + H+ (R04199, EC 1.17.1.8). Catalysed by 4-hydroxy-tetrahydrodipicolinate reductase: dapB.
Step 5: 2,3,4,5-Tetrahydrodipicolinate => LL-2,6-Diaminoheptanedioate. LL-2,6-Diaminoheptanedioate + 2-Oxoglutarate <=> 2,3,4,5-Tetrahydrodipicolinate + L-Glutamate + H2O (R07613, EC 2.6.1.83). Catalysed by LL-diaminopimelate aminotransferase: NOG13_03360.
Step 6: LL-2,6-Diaminoheptanedioate <=> meso-2,6-Diaminoheptanedioate (R02735, EC 5.1.1.7). Catalysed by diaminopimelate epimerase: dapF (NOG13_03355).
Step 7: meso-2,6-Diaminoheptanedioate => L-Lysine. meso-2,6-Diaminoheptanedioate <=> L-Lysine + CO2 (R00451, EC 4.1.1.20). Catalysed by diaminopimelate decarboxylase: NOG13_07765.

## Histidine biosynthesis, PRPP => histidine (module M00026, complete in this genome)
Step 1: 5-Phospho-alpha-D-ribose 1-diphosphate => 1-(5-Phospho-D-ribosyl)-ATP. 1-(5-Phospho-D-ribosyl)-ATP + Diphosphate <=> ATP + 5-Phospho-alpha-D-ribose 1-diphosphate (R01071, EC 2.4.2.17). Catalysed by ATP phosphoribosyltransferase: hisG (NOG13_03875); ATP phosphoribosyltransferase regulatory subunit: hisZ (NOG13_03880).
Step 2: 1-(5-Phospho-D-ribosyl)-ATP => Phosphoribosyl-AMP. 1-(5-Phospho-D-ribosyl)-ATP + H2O <=> Phosphoribosyl-AMP + Diphosphate (R04035, EC 3.6.1.31). Catalysed by phosphoribosyl-ATP pyrophosphohydrolase: hisE (NOG13_03845).
Step 3: Phosphoribosyl-AMP => 5-(5-Phospho-D-ribosylaminoformimino)-1-(5-phosphoribosyl)-imidazole-4-carboxamide. Phosphoribosyl-AMP + H2O <=> 5-(5-Phospho-D-ribosylaminoformimino)-1-(5-phosphoribosyl)-imidazole-4-carboxamide (R04037, EC 3.5.4.19). Catalysed by phosphoribosyl-AMP cyclohydrolase: hisI (NOG13_03850).
Step 4: 5-(5-Phospho-D-ribosylaminoformimino)-1-(5-phosphoribosyl)-imidazole-4-carboxamide <=> N-(5'-Phospho-D-1'-ribulosylformimino)-5-amino-1-(5''-phospho-D-ribosyl)-4-imidazolecarboxamide (R04640, EC 5.3.1.16). Catalysed by phosphoribosylformimino-5-aminoimidazole carboxamide ribotide isomerase: hisA (NOG13_03855).
Step 5: N-(5'-Phospho-D-1'-ribulosylformimino)-5-amino-1-(5''-phospho-D-ribosyl)-4-imidazolecarboxamide => D-erythro-1-(Imidazol-4-yl)glycerol 3-phosphate. N-(5'-Phospho-D-1'-ribulosylformimino)-5-amino-1-(5''-phospho-D-ribosyl)-4-imidazolecarboxamide + L-Glutamine <=> D-erythro-1-(Imidazol-4-yl)glycerol 3-phosphate + 1-(5'-Phosphoribosyl)-5-amino-4-imidazolecarboxamide + L-Glutamate (R04558, EC 4.3.2.10). Catalysed by imidazole glycerol-phosphate synthase subunit HisF: hisF (NOG13_02705); imidazole glycerol-phosphate synthase subunit HisH: hisH (NOG13_02700).
Step 6: D-erythro-1-(Imidazol-4-yl)glycerol 3-phosphate => 3-(Imidazol-4-yl)-2-oxopropyl phosphate. D-erythro-1-(Imidazol-4-yl)glycerol 3-phosphate <=> 3-(Imidazol-4-yl)-2-oxopropyl phosphate + H2O (R03457, EC 4.2.1.19). Catalysed by imidazoleglycerol-phosphate dehydratase: hisB (NOG13_03860).
Step 7: 3-(Imidazol-4-yl)-2-oxopropyl phosphate => L-Histidinol phosphate. L-Histidinol phosphate + 2-Oxoglutarate <=> 3-(Imidazol-4-yl)-2-oxopropyl phosphate + L-Glutamate (R03243, EC 2.6.1.9). Catalysed by histidinol-phosphate aminotransferase: NOG13_03865.
Step 8: L-Histidinol phosphate => L-Histidinol. L-Histidinol phosphate + H2O <=> L-Histidinol + Orthophosphate (R03013, EC 3.1.3.15). Catalysed by histidinol-phosphatase (PHP family): NOG13_03485.
Step 9: L-Histidinol => L-Histidinal. L-Histidinol + NAD+ <=> L-Histidinal + NADH + H+ (R03012, EC 1.1.1.23). Catalysed by histidinol dehydrogenase: hisD (NOG13_03870).
Step 10: L-Histidinal => L-Histidine. L-Histidinal + H2O + NAD+ <=> L-Histidine + NADH + H+ (R01163, EC 1.1.1.23). Catalysed by histidinol dehydrogenase: hisD.

## Tryptophan biosynthesis, chorismate => tryptophan (module M00023, complete in this genome)
Step 1: Chorismate => Anthranilate. Chorismate + Ammonia <=> Anthranilate + Pyruvate + H2O (R00985, EC 4.1.3.27). Catalysed by anthranilate synthase component I: trpE (NOG13_04420); anthranilate synthase/phosphoribosyltransferase: NOG13_04425. Alternatively: Chorismate + L-Glutamine <=> Anthranilate + Pyruvate + L-Glutamate (R00986, EC 4.1.3.27). Catalysed by anthranilate synthase component I: trpE; anthranilate synthase/phosphoribosyltransferase: NOG13_04425.
Step 2: Anthranilate => N-(5-Phospho-D-ribosyl)anthranilate. N-(5-Phospho-D-ribosyl)anthranilate + Diphosphate <=> Anthranilate + 5-Phospho-alpha-D-ribose 1-diphosphate (R01073, EC 2.4.2.18). Catalysed by anthranilate synthase/phosphoribosyltransferase: NOG13_04425.
Step 3: N-(5-Phospho-D-ribosyl)anthranilate <=> 1-(2-Carboxyphenylamino)-1-deoxy-D-ribulose 5-phosphate (R03509, EC 5.3.1.24). Catalysed by phosphoribosylanthranilate isomerase: NOG13_04435.
Step 4: 1-(2-Carboxyphenylamino)-1-deoxy-D-ribulose 5-phosphate => Indoleglycerol phosphate. 1-(2-Carboxyphenylamino)-1-deoxy-D-ribulose 5-phosphate <=> Indoleglycerol phosphate + CO2 + H2O (R03508, EC 4.1.1.48). Catalysed by indole-3-glycerol phosphate synthase: trpC (NOG13_04430).
Step 5: Indoleglycerol phosphate => L-Tryptophan. L-Serine + Indoleglycerol phosphate <=> L-Tryptophan + D-Glyceraldehyde 3-phosphate + H2O (R02722, EC 4.2.1.20). Catalysed by tryptophan synthase alpha chain: trpA (NOG13_04445); tryptophan synthase beta chain: trpB (NOG13_04440).

## Glycolysis, core module involving three-carbon compounds (module M00002, complete in this genome)
Step 1: Glycerone phosphate <=> D-Glyceraldehyde 3-phosphate. D-Glyceraldehyde 3-phosphate <=> Glycerone phosphate (R01015, EC 5.3.1.1). Catalysed by triosephosphate isomerase (TIM): tpiA (NOG13_08245).
Step 2: D-Glyceraldehyde 3-phosphate <=> 3-Phospho-D-glyceroyl phosphate. D-Glyceraldehyde 3-phosphate + Orthophosphate + NAD+ <=> 3-Phospho-D-glyceroyl phosphate + NADH + H+ (R01061, EC 1.2.1.12). Catalysed by glyceraldehyde 3-phosphate dehydrogenase (phosphorylating): gap (NOG13_08300).
Step 3: 3-Phospho-D-glyceroyl phosphate <=> 3-Phospho-D-glycerate. ATP + 3-Phospho-D-glycerate <=> ADP + 3-Phospho-D-glyceroyl phosphate (R01512, EC 2.7.2.3). Catalysed by phosphoglycerate kinase: pgk (NOG13_08250).
Step 4: 3-Phospho-D-glycerate <=> 2-Phospho-D-glycerate. 2-Phospho-D-glycerate <=> 3-Phospho-D-glycerate (R01518, EC 5.4.2.12). Catalysed by 2,3-bisphosphoglycerate-independent phosphoglycerate mutase: gpmI (NOG13_08240).
Step 5: 2-Phospho-D-glycerate <=> Phosphoenolpyruvate. 2-Phospho-D-glycerate <=> Phosphoenolpyruvate + H2O (R00658, EC 4.2.1.11). Catalysed by enolase 1/2/3: eno (NOG13_00890).
Step 6: Phosphoenolpyruvate => Pyruvate. ATP + Pyruvate <=> ADP + Phosphoenolpyruvate (R00200, EC 2.7.1.40). Catalysed by pyruvate kinase: pyk (NOG13_05355).

## Threonine biosynthesis, aspartate => homoserine => threonine (module M00018, complete in this genome)
Step 1: L-Aspartate => 4-Phospho-L-aspartate. Reaction R00480 (NOG13_08495), as in step 1 of module M00527.
Step 2: 4-Phospho-L-aspartate => L-Aspartate 4-semialdehyde. Reaction R02291 (asd), as in step 2 of module M00527.
Step 3: L-Aspartate 4-semialdehyde => L-Homoserine. L-Homoserine + NAD+ <=> L-Aspartate 4-semialdehyde + NADH + H+ (R01773, EC 1.1.1.3). Catalysed by homoserine dehydrogenase: NOG13_08505. Alternatively: L-Homoserine + NADP+ <=> L-Aspartate 4-semialdehyde + NADPH + H+ (R01775, EC 1.1.1.3). Catalysed by homoserine dehydrogenase: NOG13_08505.
Step 4: L-Homoserine => O-Phospho-L-homoserine. ATP + L-Homoserine <=> ADP + O-Phospho-L-homoserine (R01771, EC 2.7.1.39). Catalysed by homoserine kinase: thrB (NOG13_08500).
Step 5: O-Phospho-L-homoserine => L-Threonine. O-Phospho-L-homoserine + H2O <=> L-Threonine + Orthophosphate (R01466, EC 4.2.3.1). Catalysed by threonine synthase: thrC (NOG13_02830).

## Ornithine biosynthesis, glutamate => ornithine (module M00028, complete in this genome)
Step 1: L-Glutamate => N-Acetyl-L-glutamate. Acetyl-CoA + L-Glutamate <=> CoA + N-Acetyl-L-glutamate (R00259, EC 2.3.1.1). Catalysed by glutamate N-acetyltransferase / amino-acid N-acetyltransferase: argJ (NOG13_07625).
Step 2: N-Acetyl-L-glutamate => N-Acetyl-L-glutamate 5-phosphate. ATP + N-Acetyl-L-glutamate <=> ADP + N-Acetyl-L-glutamate 5-phosphate (R02649, EC 2.7.2.8). Catalysed by acetylglutamate kinase: argB (NOG13_07620).
Step 3: N-Acetyl-L-glutamate 5-phosphate => N-Acetyl-L-glutamate 5-semialdehyde. N-Acetyl-L-glutamate 5-semialdehyde + Orthophosphate + NADP+ <=> N-Acetyl-L-glutamate 5-phosphate + NADPH + H+ (R03443, EC 1.2.1.38). Catalysed by N-acetyl-gamma-glutamyl-phosphate reductase: argC (NOG13_07630).
Step 4: N-Acetyl-L-glutamate 5-semialdehyde => N-Acetylornithine. N-Acetylornithine + 2-Oxoglutarate <=> N-Acetyl-L-glutamate 5-semialdehyde + L-Glutamate (R02283, EC 2.6.1.11). Catalysed by acetylornithine/N-succinyldiaminopimelate aminotransferase: NOG13_07615.
Step 5: N-Acetylornithine => L-Ornithine. N-Acetylornithine + L-Glutamate <=> L-Ornithine + N-Acetyl-L-glutamate (R02282, EC 2.3.1.35). Catalysed by glutamate N-acetyltransferase / amino-acid N-acetyltransferase: argJ.

## Citrate cycle, first carbon oxidation, oxaloacetate => 2-oxoglutarate (module M00010, complete in this genome)
Step 1: Oxaloacetate + Acetyl-CoA => Citrate. Citrate + CoA <=> Acetyl-CoA + H2O + Oxaloacetate (R00351, EC 2.3.3.5). Catalysed by 2-methylcitrate synthase: NOG13_06960, NOG13_08310.
Step 2: Citrate => Isocitrate. Citrate <=> cis-Aconitate + H2O (R01325, EC 4.2.1.3). Catalysed by aconitate hydratase A / 2-methylisocitrate dehydratase: NOG13_03555. Then: Isocitrate <=> cis-Aconitate + H2O (R01900, EC 4.2.1.3). Catalysed by aconitate hydratase A / 2-methylisocitrate dehydratase: NOG13_03555. Alternatively: Citrate <=> Isocitrate (R01324, EC 4.2.1.3). Catalysed by aconitate hydratase A / 2-methylisocitrate dehydratase: NOG13_03555.
Step 3: Isocitrate => 2-Oxoglutarate. Isocitrate + NADP+ <=> Oxalosuccinate + NADPH + H+ (R01899, EC 1.1.1.42). Catalysed by isocitrate dehydrogenase: NOG13_03560. Then: Oxalosuccinate <=> 2-Oxoglutarate + CO2 (R00268, EC 1.1.1.42). Catalysed by isocitrate dehydrogenase: NOG13_03560. Alternatively: Isocitrate + NADP+ <=> 2-Oxoglutarate + CO2 + NADPH + H+ (R00267, EC 1.1.1.42). Catalysed by isocitrate dehydrogenase: NOG13_03560.

## Proline biosynthesis, glutamate => proline (module M00015, complete in this genome)
Step 1: L-Glutamate => L-Glutamyl 5-phosphate. ATP + L-Glutamate <=> ADP + L-Glutamyl 5-phosphate (R00239, EC 2.7.2.11). Catalysed by glutamate 5-kinase: proB (NOG13_01450).
Step 2: L-Glutamyl 5-phosphate => L-Glutamate 5-semialdehyde. L-Glutamate 5-semialdehyde + Orthophosphate + NADP+ <=> L-Glutamyl 5-phosphate + NADPH + H+ (R03313, EC 1.2.1.41). Catalysed by glutamate-5-semialdehyde dehydrogenase: NOG13_01455.
Step 3: L-Glutamate 5-semialdehyde => (S)-1-Pyrroline-5-carboxylate. L-Glutamate 5-semialdehyde <=> (S)-1-Pyrroline-5-carboxylate + H2O (R03314). Non-enzymatic.
Step 4: (S)-1-Pyrroline-5-carboxylate => L-Proline. L-Proline + NADP+ <=> (S)-1-Pyrroline-5-carboxylate + NADPH + H+ (R01251, EC 1.5.1.2). Catalysed by pyrroline-5-carboxylate reductase: proC (NOG13_00720).

## Arginine biosynthesis, ornithine => arginine (module M00844, complete in this genome)
Step 1: Carbamoyl phosphate + L-Ornithine => L-Citrulline. Carbamoyl phosphate + L-Ornithine <=> Orthophosphate + L-Citrulline (R01398, EC 2.1.3.3). Catalysed by ornithine carbamoyltransferase: argF (NOG13_07610).
Step 2: L-Citrulline + L-Aspartate => N-(L-Arginino)succinate. ATP + L-Citrulline + L-Aspartate <=> AMP + Diphosphate + N-(L-Arginino)succinate (R01954, EC 6.3.4.5). Catalysed by argininosuccinate synthase: NOG13_07640.
Step 3: N-(L-Arginino)succinate => L-Arginine + Fumarate. N-(L-Arginino)succinate <=> Fumarate + L-Arginine (R01086, EC 4.3.2.1). Catalysed by argininosuccinate lyase: argH (NOG13_07635).

## Cysteine biosynthesis, serine => cysteine (module M00021, complete in this genome)
Step 1: L-Serine => O-Acetyl-L-serine. L-Serine + Acetyl-CoA <=> O-Acetyl-L-serine + CoA (R00586, EC 2.3.1.30). Catalysed by serine O-acetyltransferase: cysE (NOG13_07330).
Step 2: O-Acetyl-L-serine + Hydrogen sulfide => L-Cysteine. O-Acetyl-L-serine + Hydrogen sulfide <=> L-Cysteine + Acetate (R00897, EC 2.5.1.47). Catalysed by cysteine synthase: cysK (NOG13_01230).

## Lysine biosynthesis, succinyl-DAP pathway, aspartate => lysine (module M00016, partly present)
Step 1: L-Aspartate => 4-Phospho-L-aspartate. Reaction R00480 (NOG13_08495), as in step 1 of module M00527.
Step 2: 4-Phospho-L-aspartate => L-Aspartate 4-semialdehyde. Reaction R02291 (asd), as in step 2 of module M00527.
Step 3: L-Aspartate 4-semialdehyde => (2S,4S)-4-Hydroxy-2,3,4,5-tetrahydrodipicolinate. Reaction R10147 (NOG13_01960, dapA), as in step 3 of module M00527.
Step 4: (2S,4S)-4-Hydroxy-2,3,4,5-tetrahydrodipicolinate => 2,3,4,5-Tetrahydrodipicolinate. Reaction R04198 (dapB), as in step 4 of module M00527. Alternatively: Reaction R04199 (dapB), as in step 4 of module M00527.
Step 5: 2,3,4,5-Tetrahydrodipicolinate => N-Succinyl-2-L-amino-6-oxoheptanedioate. Reaction R04365. No gene is listed for this step.
Step 6: N-Succinyl-2-L-amino-6-oxoheptanedioate => N-Succinyl-LL-2,6-diaminoheptanedioate. N-Succinyl-LL-2,6-diaminoheptanedioate + 2-Oxoglutarate <=> N-Succinyl-2-L-amino-6-oxoheptanedioate + L-Glutamate (R04475, EC 2.6.1.17). Catalysed by acetylornithine/N-succinyldiaminopimelate aminotransferase: NOG13_07615.
Step 7: N-Succinyl-LL-2,6-diaminoheptanedioate => LL-2,6-Diaminoheptanedioate. N-Succinyl-LL-2,6-diaminoheptanedioate + H2O <=> Succinate + LL-2,6-Diaminoheptanedioate (R02734, EC 3.5.1.18). Catalysed by succinyl-diaminopimelate desuccinylase: pepV (NOG13_05760).
Step 8: LL-2,6-Diaminoheptanedioate => meso-2,6-Diaminoheptanedioate. Reaction R02735 (dapF), as in step 6 of module M00527.
Step 9: meso-2,6-Diaminoheptanedioate => L-Lysine. Reaction R00451 (NOG13_07765), as in step 7 of module M00527.

## Methionine biosynthesis, aspartate => homoserine => methionine (module M00017, partly present)
Step 1: L-Aspartate => 4-Phospho-L-aspartate. Reaction R00480 (NOG13_08495), as in step 1 of module M00527.
Step 2: 4-Phospho-L-aspartate => L-Aspartate 4-semialdehyde. Reaction R02291 (asd), as in step 2 of module M00527.
Step 3: L-Aspartate 4-semialdehyde => L-Homoserine. Reaction R01773 (NOG13_08505), as in step 3 of module M00018. Alternatively: Reaction R01775 (NOG13_08505), as in step 3 of module M00018.
Step 4: L-Homoserine => O-Succinyl-L-homoserine. Succinyl-CoA + L-Homoserine <=> CoA + O-Succinyl-L-homoserine (R01777, EC 2.3.1.46). Catalysed by homoserine O-succinyltransferase/O-acetyltransferase: metA (NOG13_08120).
Step 5: O-Succinyl-L-homoserine => L-Cystathionine. Reaction R03260. No gene is listed for this step.
Step 6: From the product of step 3: L-Homoserine => O-Phospho-L-homoserine. Reaction R01771 (thrB), as in step 4 of module M00018.
Step 7: O-Phospho-L-homoserine => L-Cystathionine. Reaction R13363. No gene is listed for this step.
Step 8: L-Cystathionine => L-Homocysteine. Reaction R01286. No gene is listed for this step.
Step 9: L-Homocysteine => L-Methionine. 5-Methyltetrahydrofolate + L-Homocysteine <=> Tetrahydrofolate + L-Methionine (R00946, EC 2.1.1.13). Catalysed by 5-methyltetrahydrofolate--homocysteine methyltransferase: NOG13_08855.

## Shikimate pathway, phosphoenolpyruvate + erythrose-4P => chorismate (module M00022, partly present)
Step 1: Phosphoenolpyruvate + D-Erythrose 4-phosphate => 2-Dehydro-3-deoxy-D-arabino-heptonate 7-phosphate. Phosphoenolpyruvate + D-Erythrose 4-phosphate + H2O <=> 2-Dehydro-3-deoxy-D-arabino-heptonate 7-phosphate + Orthophosphate (R01826, EC 2.5.1.54). Catalysed by 3-deoxy-7-phosphoheptulonate synthase: aroF (NOG13_01335), aroF (NOG13_07235).
Step 2: 2-Dehydro-3-deoxy-D-arabino-heptonate 7-phosphate => 3-Dehydroquinate. 2-Dehydro-3-deoxy-D-arabino-heptonate 7-phosphate <=> 3-Dehydroquinate + Orthophosphate (R03083, EC 4.2.3.4). Catalysed by 3-dehydroquinate synthase: aroB (NOG13_07245).
Step 3: 3-Dehydroquinate => 3-Dehydroshikimate. 3-Dehydroquinate <=> 3-Dehydroshikimate + H2O (R03084, EC 4.2.1.10). Catalysed by 3-dehydroquinate dehydratase II: aroQ (NOG13_05270).
Step 4: 3-Dehydroshikimate => Shikimate. Reaction R02413. No gene is listed for this step.
Step 5: Shikimate => Shikimate 3-phosphate. Reaction R02412. No gene is listed for this step.
Step 6: Shikimate 3-phosphate => 5-O-(1-Carboxyvinyl)-3-phosphoshikimate. Phosphoenolpyruvate + Shikimate 3-phosphate <=> Orthophosphate + 5-O-(1-Carboxyvinyl)-3-phosphoshikimate (R03460, EC 2.5.1.19). Catalysed by 3-phosphoshikimate 1-carboxyvinyltransferase: aroA (NOG13_07250).
Step 7: 5-O-(1-Carboxyvinyl)-3-phosphoshikimate => Chorismate. 5-O-(1-Carboxyvinyl)-3-phosphoshikimate <=> Chorismate + Orthophosphate (R01714, EC 4.2.3.5). Catalysed by chorismate synthase: aroC (NOG13_07255).

## Pentose phosphate pathway, non-oxidative phase, fructose-6P => ribose-5P (module M00007, partly present)
Step 1: D-Fructose 6-phosphate + D-Glyceraldehyde 3-phosphate <=> D-Erythrose 4-phosphate + D-Xylulose 5-phosphate (R01067, EC 2.2.1.1). Catalysed by transketolase: NOG13_04410, NOG13_04415.
Step 2: D-Erythrose 4-phosphate + D-Fructose 6-phosphate <=> Sedoheptulose 7-phosphate + D-Glyceraldehyde 3-phosphate. Reaction R08575. No gene is listed for this step.
Step 3: Sedoheptulose 7-phosphate + D-Glyceraldehyde 3-phosphate <=> D-Ribose 5-phosphate + D-Xylulose 5-phosphate (R01641, EC 2.2.1.1). Catalysed by transketolase: NOG13_04410, NOG13_04415.
Step 4: D-Xylulose 5-phosphate <=> D-Ribulose 5-phosphate. D-Ribulose 5-phosphate <=> D-Xylulose 5-phosphate (R01529, EC 5.1.3.1). Catalysed by ribulose-phosphate 3-epimerase: rpe (NOG13_01355).
Step 5: D-Ribulose 5-phosphate <=> D-Ribose 5-phosphate. D-Ribose 5-phosphate <=> D-Ribulose 5-phosphate (R01056, EC 5.3.1.6). Catalysed by ribose 5-phosphate isomerase B: rpiB (NOG13_03510).

## Tyrosine biosynthesis, chorismate => HPP => tyrosine (module M00025, partly present)
Step 1: Chorismate <=> Prephenate (R01715, EC 5.4.99.5). Catalysed by chorismate mutase / prephenate dehydratase: NOG13_07260.
Step 2: Prephenate => 3-(4-Hydroxyphenyl)pyruvate. Prephenate + NAD+ <=> 3-(4-Hydroxyphenyl)pyruvate + CO2 + NADH + H+ (R01728, EC 1.3.1.12). Catalysed by prephenate dehydrogenase: NOG13_07240.
Step 3: 3-(4-Hydroxyphenyl)pyruvate => L-Tyrosine. L-Tyrosine + 2-Oxoglutarate <=> 3-(4-Hydroxyphenyl)pyruvate + L-Glutamate (R00734, EC 2.6.1.9). Catalysed by histidinol-phosphate aminotransferase: NOG13_03865.

## Isoleucine biosynthesis, pyruvate => 2-oxobutanoate (module M00535, partly present)
Step 1: Pyruvate => (R)-2-Methylmalate. Reaction R07399. No gene is listed for this step.
Step 2: (R)-2-Methylmalate => 2-Methylmaleate. (R)-2-Methylmalate <=> 2-Methylmaleate + H2O (R03896, EC 4.2.1.35). Catalysed by 3-isopropylmalate/(R)-2-methylmalate dehydratase large subunit: leuC (NOG13_00585); 3-isopropylmalate/(R)-2-methylmalate dehydratase small subunit: leuD (NOG13_00580).
Step 3: 2-Methylmaleate => D-erythro-3-Methylmalate. 2-Methylmaleate + H2O <=> D-erythro-3-Methylmalate (R03898, EC 4.2.1.35). Catalysed by 3-isopropylmalate/(R)-2-methylmalate dehydratase large subunit: leuC; 3-isopropylmalate/(R)-2-methylmalate dehydratase small subunit: leuD.
Step 4: D-erythro-3-Methylmalate => 2-Oxobutanoate. 2-Oxobutanoate + CO2 + NADH + H+ <=> D-erythro-3-Methylmalate + NAD+ (R00994, EC 1.1.1.85). Catalysed by 3-isopropylmalate dehydrogenase: leuB (NOG13_08275).

## Cysteine biosynthesis, methionine => cysteine (module M00609, partly present)
Step 1: L-Methionine => S-Adenosyl-L-methionine. Orthophosphate + Diphosphate + S-Adenosyl-L-methionine <=> ATP + L-Methionine + H2O (R00177, EC 2.5.1.6). Catalysed by S-adenosylmethionine synthetase: metK (NOG13_05710).
Step 2: S-Adenosyl-L-methionine => S-Adenosyl-L-homocysteine. Reaction R10404. No gene is listed for this step.
Step 3: S-Adenosyl-L-homocysteine => S-Ribosyl-L-homocysteine. S-Adenosyl-L-homocysteine + H2O <=> S-Ribosyl-L-homocysteine + Adenine (R00194, EC 3.2.2.9). Catalysed by adenosylhomocysteine nucleosidase: NOG13_06635.
Step 4: S-Ribosyl-L-homocysteine => L-Homocysteine. S-Ribosyl-L-homocysteine <=> (S)-4,5-Dihydroxypentane-2,3-dione + L-Homocysteine (R01291, EC 4.4.1.21). Catalysed by S-ribosylhomocysteine lyase: NOG13_03690.
Step 5: L-Homocysteine => L-Cystathionine. Reaction R10305. No gene is listed for this step.
Step 6: L-Cystathionine => L-Cysteine. Reaction R01001. No gene is listed for this step.

## Serine biosynthesis, glycerate-3P => serine (module M00020, partly present)
Step 1: 3-Phospho-D-glycerate <=> 3-Phosphonooxypyruvate. 3-Phospho-D-glycerate + NAD+ <=> 3-Phosphonooxypyruvate + NADH + H+ (R01513, EC 1.1.1.95). Catalysed by D-3-phosphoglycerate dehydrogenase / 2-oxoglutarate reductase: NOG13_00330.
Step 2: 3-Phosphonooxypyruvate <=> O-Phospho-L-serine. O-Phospho-L-serine + 2-Oxoglutarate <=> 3-Phosphonooxypyruvate + L-Glutamate (R04173, EC 2.6.1.52). Catalysed by phosphoserine aminotransferase: serC (NOG13_00325).
Step 3: O-Phospho-L-serine => L-Serine. Reaction R00582. No gene is listed for this step.

## Formaldehyde assimilation, ribulose monophosphate pathway (module M00345, partly present)
Step 1: D-Ribulose 5-phosphate + Formaldehyde <=> D-arabino-Hex-3-ulose 6-phosphate. Reaction R05338. No gene is listed for this step.
Step 2: D-arabino-Hex-3-ulose 6-phosphate <=> D-Fructose 6-phosphate. Reaction R05339. No gene is listed for this step.
Step 3: D-Fructose 6-phosphate <=> D-Fructose 1,6-bisphosphate. ATP + D-Fructose 6-phosphate <=> ADP + D-Fructose 1,6-bisphosphate (R00756, EC 2.7.1.11). Catalysed by 6-phosphofructokinase 1: pfkA (NOG13_08680).
Step 4: D-Fructose 1,6-bisphosphate <=> D-Glyceraldehyde 3-phosphate. D-Fructose 1,6-bisphosphate <=> Glycerone phosphate + D-Glyceraldehyde 3-phosphate (R01068, EC 4.1.2.13). Catalysed by fructose-bisphosphate aldolase, class II: fba (NOG13_07155).

## Further reactions
L-Threonine => 2-Oxobutanoate. L-Threonine <=> 2-Oxobutanoate + Ammonia (R00996, EC 4.3.1.19). Catalysed by threonine dehydratase: ilvA (NOG13_07305).
Prephenate => Phenylpyruvate. Prephenate <=> Phenylpyruvate + H2O + CO2 (R01373, EC 4.2.1.51). Catalysed by chorismate mutase / prephenate dehydratase: NOG13_07260.
Phenylpyruvate => L-Phenylalanine. L-Phenylalanine + 2-Oxoglutarate <=> Phenylpyruvate + L-Glutamate (R00694, EC 2.6.1.9). Catalysed by histidinol-phosphate aminotransferase: NOG13_03865.
L-Arogenate => L-Phenylalanine. L-Arogenate <=> L-Phenylalanine + H2O + CO2 (R00691, EC 4.2.1.51). Catalysed by chorismate mutase / prephenate dehydratase: NOG13_07260.
D-Ribose 5-phosphate => 5-Phospho-alpha-D-ribose 1-diphosphate. ATP + D-Ribose 5-phosphate <=> AMP + 5-Phospho-alpha-D-ribose 1-diphosphate (R01049, EC 2.7.6.1). Catalysed by ribose-phosphate pyrophosphokinase: NOG13_08000.
3-Methyl-2-oxobutanoic acid => alpha-Isopropylmalate. alpha-Isopropylmalate + CoA <=> Acetyl-CoA + 3-Methyl-2-oxobutanoic acid + H2O (R01213, EC 2.3.3.13). Catalysed by 2-isopropylmalate synthase: leuA (NOG13_08280).
alpha-Isopropylmalate => (2R,3S)-3-Isopropylmalate. (2R,3S)-3-Isopropylmalate <=> alpha-Isopropylmalate (R10170, EC 4.2.1.33). Catalysed by 3-isopropylmalate/(R)-2-methylmalate dehydratase large subunit: leuC; 3-isopropylmalate/(R)-2-methylmalate dehydratase small subunit: leuD.
(2R,3S)-3-Isopropylmalate => 4-Methyl-2-oxopentanoate. (2R,3S)-3-Isopropylmalate + NAD+ <=> 4-Methyl-2-oxopentanoate + CO2 + NADH + H+ (R10052, EC 1.1.1.85). Catalysed by 3-isopropylmalate dehydrogenase: leuB.
L-Aspartate => L-Asparagine. ATP + L-Aspartate + L-Glutamine + H2O <=> AMP + Diphosphate + L-Asparagine + L-Glutamate (R00578, EC 6.3.5.4). Catalysed by asparagine synthase (glutamine-hydrolysing): asnB (NOG13_04330), asnB (NOG13_05360).
L-Glutamate => L-Glutamine. ATP + L-Glutamate + Ammonia <=> ADP + Orthophosphate + L-Glutamine (R00253, EC 6.3.1.2). Catalysed by glutamine synthetase: glnA (NOG13_03345), NOG13_07090.
L-Glutamine => L-Glutamate. 2 L-Glutamate + NADP+ <=> L-Glutamine + 2-Oxoglutarate + NADPH + H+ (R00114, EC 1.4.1.13). Catalysed by glutamate synthase (NADPH) small chain: gltA (NOG13_05415).
Glycine <=> L-Serine. 5,10-Methylenetetrahydrofolate + Glycine + H2O <=> Tetrahydrofolate + L-Serine (R00945, EC 2.1.2.1). Catalysed by glycine hydroxymethyltransferase: NOG13_02445.
L-Serine => Pyruvate. L-Serine <=> Pyruvate + Ammonia (R00220, EC 4.3.1.19). Catalysed by threonine dehydratase: ilvA.
(S)-1-Pyrroline-5-carboxylate => L-Proline. L-Proline + NAD+ <=> (S)-1-Pyrroline-5-carboxylate + NADH + H+ (R01248, EC 1.5.1.2). Catalysed by pyrroline-5-carboxylate reductase: proC.
O-Phospho-L-serine => L-Cysteine. O-Phospho-L-serine + Hydrogen sulfide <=> L-Cysteine + Orthophosphate (R07274, EC 2.5.1.47). Catalysed by cysteine synthase: cysK.
L-Histidinol => L-Histidine. L-Histidinol + 2 NAD+ + H2O <=> L-Histidine + 2 NADH + 2 H+ (R01158, EC 1.1.1.23). Catalysed by histidinol dehydrogenase: hisD.
L-Leucine <=> 4-Methyl-2-oxopentanoate. L-Leucine + 2-Oxoglutarate <=> 4-Methyl-2-oxopentanoate + L-Glutamate (R01090, EC 2.6.1.42). Catalysed by branched-chain amino acid aminotransferase: NOG13_03725.

## Modules complete in this genome
Lysine biosynthesis, DAP aminotransferase pathway, aspartate => lysine (M00527)
Valine/isoleucine biosynthesis, pyruvate => valine / 2-oxobutanoate => isoleucine (M00019)
Cysteine biosynthesis, serine => cysteine (M00021)
Tryptophan biosynthesis, chorismate => tryptophan (M00023)
Histidine biosynthesis, PRPP => histidine (M00026)
Ornithine biosynthesis, glutamate => ornithine (M00028)
Citrate cycle, first carbon oxidation, oxaloacetate => 2-oxoglutarate (M00010)
Glycolysis, core module involving three-carbon compounds (M00002)
PRPP biosynthesis, ribose-5P => PRPP (M00005)
Proline biosynthesis, glutamate => proline (M00015)
Threonine biosynthesis, aspartate => homoserine => threonine (M00018)
Isoleucine biosynthesis, threonine => 2-oxobutanoate => isoleucine (M00570)
Leucine biosynthesis, 2-oxoisovalerate => 2-oxoisocaproate (M00432)
Arginine biosynthesis, ornithine => arginine (M00844)
